A KEGG organism pathway
Organism: Corynebacterium pseudotuberculosis 31 (Prokaryotes > Bacteria > Actinomycetota > Corynebacterium)
Genes are placed on KEGG's reference pathway by orthology. The organism may not use every step.

## Reaction sequence 1
Step 1: L-Glutamate => L-Glutamyl 5-phosphate. ATP + L-Glutamate <=> ADP + L-Glutamyl 5-phosphate (R00239, EC 2.7.2.11). Catalysed by glutamate 5-kinase: CP31_08290.
Step 2: L-Glutamyl 5-phosphate => L-Glutamate 5-semialdehyde. L-Glutamate 5-semialdehyde + Orthophosphate + NADP+ <=> L-Glutamyl 5-phosphate + NADPH + H+ (R03313, EC 1.2.1.41). Catalysed by glutamate-5-semialdehyde dehydrogenase: CP31_08270.
Step 3: L-Glutamate 5-semialdehyde <=> (S)-1-Pyrroline-5-carboxylate. L-Glutamate 5-semialdehyde <=> (S)-1-Pyrroline-5-carboxylate + H2O (R03314). Non-enzymatic.
Step 4: (S)-1-Pyrroline-5-carboxylate <=> L-Proline. L-Proline + NADP+ <=> (S)-1-Pyrroline-5-carboxylate + NADPH + H+ (R01251, EC 1.5.1.2). Catalysed by pyrroline-5-carboxylate reductase: proC (CP31_01630).

## Further reactions
- (S)-1-Pyrroline-5-carboxylate <=> L-Proline. L-Proline + NAD+ <=> (S)-1-Pyrroline-5-carboxylate + NADH + H+ (R01248, EC 1.5.1.2). Catalysed by pyrroline-5-carboxylate reductase: proC.
- L-1-Pyrroline-3-hydroxy-5-carboxylate => Hydroxyproline. Hydroxyproline + NAD+ <=> L-1-Pyrroline-3-hydroxy-5-carboxylate + NADH + H+ (R03291, EC 1.5.1.2). Catalysed by pyrroline-5-carboxylate reductase: proC.
- L-1-Pyrroline-3-hydroxy-5-carboxylate => Hydroxyproline. Hydroxyproline + NADP+ <=> L-1-Pyrroline-3-hydroxy-5-carboxylate + NADPH + H+ (R03293, EC 1.5.1.2). Catalysed by pyrroline-5-carboxylate reductase: proC.
- Peptide => L-Proline. Peptide + H2O <=> L-Proline + Peptide (R00135, EC 3.4.11.5). Catalysed by proline iminopeptidase: pip (CP31_03860).

The pathway described above: Arginine and proline metabolism - Corynebacterium pseudotuberculosis 31
KEGG pathway cop00330
Class: Metabolism > Amino acid metabolism

## Modules complete in this genome
- Proline biosynthesis, glutamate => proline (M00015)
